Reactions with no subsystem in Eggerthella sp. CAG:298 (part 1 of 2)
Subsystem of 1262876.0 (lanl/friendlyNets), a genome-scale metabolic model of Eggerthella sp. CAG:298. It holds 210 reactions and 152 genes.

reaction | equation | compartment | EC | gene rule | PMID
rxn05250_c0: FACOAL160(ISO) | fa6 + ATP + CoA -> AMP + fa6coa + PPi | cytosol | 6.2.1.3 | CDD59828.1 or CDD57884.1 or CDD57899.1 | -
rxn13783_c0: DNA replication | -> DNA replication | cytosol | - | (CDD58657.1 and CDD58024.1 and CDD59925.1 and CDD59749.1 and CDD60194.1 and CDD58014.1 and CDD59586.1 and CDD59397.1 and CDD58012.1 and CDD60195.1 and CDD58020.1 and CDD60265.1 and CDD58625.1) or CDD59423.1 | -
bio1: biomass | 0.00719528 Siroheme + 0.00719528 Calomide + 0.0544956 L-Tryptophan + 0.00309563 glycerol teichoic acid (n=45), linked, unsubstituted + 0.0251172 Phosphatidylglycerol dioctadecanoyl + 0.00719528 Sulfate + 0.00309563 Stearoyllipoteichoic acid (n=24), linked, glucose substituted + 0.0251172 phosphatidylethanolamine dioctadecanoyl + 0.00719528 Putrescine + 0.0251172 Stearoylcardiolipin (B. subtilis) + 0.00719528 Spermidine + 0.00309563 glycerol teichoic acid (n=45), linked, D-ala substituted + 0.00309563 tcam + 0.00719528 Ca2+ + 0.00719528 Zn2+ + 0.00309563 Stearoyllipoteichoic acid (n=24), linked, D-alanine substituted + 0.00719528 5-Methyltetrahydrofolate + 0.00309563 glycerol teichoic acid (n=45), linked, glucose substituted + 0.0116907 dGTP + 0.00719528 S-Adenosyl-L-methionine + 0.409331 Glycine + 0.176189 L-Phenylalanine + RNA transcription + Protein biosynthesis + 0.161028 L-Proline + 0.00719528 Mn2+ + 0.00719528 Tetrahydrofolate + 0.00719528 FAD + 0.0151845 TTP + 0.0424026 GTP + 0.11104 L-Tyrosine + 0.186842 L-Threonine + 0.00309563 Stearoyllipoteichoic acid (n=24), linked, unsubstituted + 0.267561 L-Alanine + 0.0261242 CTP + 0.261005 L-Glutamine + 41.2914 ATP + 0.00719528 NADP + 0.056954 L-Cysteine + 0.00719528 Fe2+ + 0.00719528 BIOT + 0.193398 L-Arginine + 0.00719528 Heme + 0.34746 L-Leucine + 0.00719528 UDP-N-acetylglucosamine + 0.00719528 CoA + 0.00719528 ACP + 0.00309563 Stearoyllipoteichoic acid (n=24), linked, N-acetyl-D-glucosamine + 0.148326 L-Aspartate + 0.00719528 TPP + 0.00719528 Mg + 0.00309563 Bactoprenyl diphosphate + 0.00719528 NAD + DNA replication + 0.261005 L-Glutamate + 0.00309563 Peptidoglycan polymer (n subunits) + 0.0151845 dATP + 0.00719528 FMN + 0.00719528 K+ + 0.216753 L-Serine + 0.00719528 GSH + 0.00719528 Menaquinone 8 + 0.307716 L-Valine + 0.148326 L-Asparagine + 41.257 H+ + 0.0819482 L-Histidine + 0.113498 L-Methionine + 0.00719528 Cl- + 0.0116907 dCTP + 0.00719528 Riboflavin + 0.270429 L-Isoleucine + 0.0282247 UTP + 0.00719528 fe3 + 0.323695 L-Lysine + 0.00719528 10-Formyltetrahydrofolate + 0.00719528 Ubiquinone-8 + 0.00719528 Co2+ + 0.00719528 Cu2+ + 0.00719528 Pyridoxal phosphate + 0.00719528 2-Demethylmenaquinone 8 -> 0.00719528 Cobinamide + 0.00719528 Dimethylbenzimidazole + Biomass + 41.2498 Phosphate + 0.00719528 apo-ACP + 41.257 ADP + 0.0123825 Peptidoglycan polymer (n-1 subunits) + 45.354 H2O + 0.184897 PPi | cytosol | - | - | -
rxn10199_c0: Peptidoglycan subunit synthesis | Peptidoglycan polymer (n-1 subunits) + Undecaprenyl-diphospho-N-acetylmuramoyl--N-acetylglucosamine-L-ala-D-glu-meso-2-6-diaminopimeloyl-D-ala-D-ala <-> Bactoprenyl diphosphate + Peptidoglycan polymer (n subunits) | cytosol | - | CDD60627.1 | -
rxn10195_c0: Teichoic acid (glucose substituted) export | Prenol-45n teichoic acid-glucose substituted + Peptidoglycan polymer (n-1 subunits) -> H+ + Undecaprenylphosphate + glycerol teichoic acid (n=45), linked, glucose substituted | cytosol | 3.6.3.40 | - | -
rxn10194_c0: Teichoic acid (unsubstituted) export | Prenol-45n teichoic acid + Peptidoglycan polymer (n-1 subunits) -> H+ + Undecaprenylphosphate + glycerol teichoic acid (n=45), linked, unsubstituted | cytosol | 3.6.3.40 | - | -
rxn10196_c0: Teichoic acid (D-alanine substituted) export | Prenol-45n teichoic acid-alanine substituted + Peptidoglycan polymer (n-1 subunits) -> H+ + Undecaprenylphosphate + glycerol teichoic acid (n=45), linked, D-ala substituted | cytosol | 3.6.3.40 | - | -
rxn12637_c0: aminopeptidase | gly-asp-L + H2O <-> Glycine + L-Aspartate | cytosol | 3.4.13.18 | CDD58750.1 or CDD58825.1 or CDD60026.1 | -
rxn12846_c0: Gly-Phe aminopeptidase | Gly-Phe + H2O <-> L-Phenylalanine + Glycine | cytosol | 3.4.11.2 | CDD58750.1 or CDD58825.1 or CDD60026.1 | -
rxn12641_c0: aminopeptidase | H2O + L-alanylglycine <-> L-Alanine + Glycine | cytosol | 3.4.13.18 | CDD58750.1 or CDD58825.1 or CDD60026.1 | -
rxn12847_c0: Gly-Try aminopeptidase | Gly-Tyr + H2O <-> L-Tyrosine + Glycine | cytosol | 3.4.11.2 | CDD58750.1 or CDD58825.1 or CDD60026.1 | -
rxn12646_c0: aminopeptidase | Gly-Gln + H2O <-> Glycine + L-Glutamine | cytosol | 3.4.13.18 | CDD58750.1 or CDD58825.1 or CDD60026.1 | -
rxn12844_c0: Gly-Cys aminopeptidase | Gly-Cys + H2O <-> Glycine + L-Cysteine | cytosol | 3.4.11.2 | CDD58750.1 or CDD58825.1 or CDD60026.1 | -
rxn12634_c0: methionyl aminopeptidase | gly-glu-L + H2O <-> L-Glutamate + Glycine | cytosol | - | CDD58750.1 or CDD58825.1 or CDD60026.1 | -
rxn01210_c0: 10-Formyltetrahydrofolate:L-glutamate ligase (ADP-forming) | 10-Formyltetrahydrofolate + ATP + L-Glutamate -> 10-Formyl-THF-L-glutamate + ADP + Phosphate + H+ | cytosol | 6.3.2.12, 6.3.2.17 | CDD57786.1 and CDD57786.1 | -
rxn12640_c0: methionyl aminopeptidase | H2O + ala-L-glu-L <-> L-Glutamate + L-Alanine | cytosol | - | CDD58750.1 or CDD58825.1 or CDD60026.1 | -
rxn12644_c0: methionyl aminopeptidase | H2O + ala-L-Thr-L <-> L-Threonine + L-Alanine | cytosol | - | CDD58750.1 or CDD58825.1 or CDD60026.1 | -
rxn12639_c0: aminopeptidase | Ala-Gln + H2O <-> L-Alanine + L-Glutamine | cytosol | 3.4.13.18 | CDD58750.1 or CDD58825.1 or CDD60026.1 | -
rxn12633_c0: aminopeptidase | H2O + ala-L-asp-L <-> L-Alanine + L-Aspartate | cytosol | 3.4.13.18 | CDD58750.1 or CDD58825.1 or CDD60026.1 | -
rxn12642_c0: aminopeptidase | Ala-His + H2O <-> L-Alanine + L-Histidine | cytosol | 3.4.13.18 | CDD58750.1 or CDD58825.1 or CDD60026.1 | -
rxn12636_c0: methionyl aminopeptidase | met-L-ala-L + H2O + H+ <-> L-Alanine + L-Methionine | cytosol | - | CDD58750.1 or CDD58825.1 or CDD60026.1 | -
rxn12635_c0: aminopeptidase | H2O + Gly-Met <-> Glycine + L-Methionine | cytosol | 3.4.13.18 | CDD58750.1 or CDD58825.1 or CDD60026.1 | -
rxn12845_c0: Gly-Leu aminopeptidase | Gly-Leu + H2O <-> Glycine + L-Leucine | cytosol | 3.4.11.2 | CDD58750.1 or CDD58825.1 or CDD60026.1 | -
rxn12645_c0: methionyl aminopeptidase | H2O + gly-asn-L <-> Glycine + L-Asparagine | cytosol | - | CDD58750.1 or CDD58825.1 or CDD60026.1 | -
rxn02898_c0: O-Succinylbenzoyl-CoA 1,4-dihydroxy-2-naphthoate-lyase | Succinylbenzoyl-CoA -> CoA + 1-4-Dihydroxy-2-naphthoate | cytosol | 4.1.3.36 | CDD57900.1 | -
rxn08807_c0: Lysophospholipase L1 (2-acylglycerophosphoethanolamine, n-C16:1) (periplasm) | 1-Acyl-sn-glycero-3-phosphoethanolamine hexadec-9-enoyl + H2O <-> Glycerophosphoethanolamine + hexadecenoate + H+ | cytosol | 3.1.1.5 | CDD60525.1 | -
rxn08838_c0: Lysophospholipase L2 (2-acylglycerophosphoethanolamine, n-C12:0) | 2-Acyl-sn-glycero-3-phosphoethanolamine dodecanoyl + H2O <-> H+ + Glycerophosphoethanolamine + ddca | cytosol | 3.1.1.5 | CDD60525.1 | -
rxn08809_c0: Lysophospholipase L1 (2-acylglycerophosphoethanolamine, n-C18:1) (periplasm) | L-2-Lysophosphatidylethanolamine + H2O <-> H+ + Glycerophosphoethanolamine + octadecenoate | cytosol | 3.1.1.5 | CDD60525.1 | -
rxn08841_c0: Lysophospholipase L2 (2-acylglycerophosphoethanolamine, n-C16:0) | 2-Acyl-sn-glycero-3-phosphoethanolamine (n-C16:0) + H2O <-> Palmitate + H+ + Glycerophosphoethanolamine | cytosol | 3.1.1.5 | CDD60525.1 | -
rxn08799_c0: Lysophospholipase L1 (2-acylglycerophosphotidate, n-C16:0) (periplasm) | 1-hexadecanoyl-sn-glycerol 3-phosphate + H2O <-> 2 H+ + Glycerol-3-phosphate + Palmitate | cytosol | 3.1.1.5 | CDD60525.1 | -
rxn10262_c0: isopentadecanoyl-CDPdiacylglycerol:sn-glycerol-3-phosphate 3-phosphatidyltransferase | Glycerol-3-phosphate + CDP-1,2-diisopentadecanoylglycerol <-> Diisopentadecanoylphosphatidylglycerophosphate + CMP | cytosol | 2.7.8.5 | CDD60330.1 | -
rxn08817_c0: Lysophospholipase L2 (2-acylglycerophosphotidate, n-C12:0) | 2-dodecanoyl-sn-glycerol 3-phosphate + H2O <-> ddca + 2 H+ + Glycerol-3-phosphate | cytosol | 3.1.1.5 | CDD60525.1 | -
rxn08796_c0: Lysophospholipase L1 (2-acylglycerophosphotidate, n-C12:0) (periplasm) | 1-dodecanoyl-sn-glycerol 3-phosphate + H2O <-> H+ + Glycerol-3-phosphate + ddca | cytosol | 3.1.1.5 | CDD60525.1 | -
rxn08823_c0: Lysophospholipase L2 (2-acylglycerophosphotidate, n-C18:1) | 2-octadec-11-enoyl-sn-glycerol 3-phosphate + H2O <-> octadecenoate + 2 H+ + Glycerol-3-phosphate | cytosol | 3.1.1.5 | CDD60525.1 | -
rxn08802_c0: Lysophospholipase L1 (2-acylglycerophosphotidate, n-C18:1) (periplasm) | 1-octadec-11-enoyl-sn-glycerol 3-phosphate + H2O <-> 2 H+ + Glycerol-3-phosphate + octadecenoate | cytosol | 3.1.1.5 | CDD60525.1 | -
rxn10263_c0: anteisopentadecanoyl-CDPdiacylglycerol:sn-glycerol-3-phosphate 3-phosphatidyltransferase | CDP-1,2-dianteisopentadecanoylglycerol + Glycerol-3-phosphate <-> Dianteisopentadecanoylphosphatidylglycerophosphate + CMP | cytosol | 2.7.8.5 | CDD60330.1 | -
rxn09111_c0: Phosphatidylglycerol synthase (n-C16:0) | CDP-1,2-dihexadecanoylglycerol + Glycerol-3-phosphate <-> Phosphatidylglycerophosphate dihexadecanoyl + CMP | cytosol | 2.7.8.5 | CDD60330.1 | -
rxn09114_c0: Phosphatidylglycerol synthase (n-C18:1) | CDP-1,2-dioctadec-11-enoylglycerol + Glycerol-3-phosphate <-> Phosphatidylglycerophosphate dioctadec-11-enoyl + CMP | cytosol | 2.7.8.5 | CDD60330.1 | -
rxn08822_c0: Lysophospholipase L2 (2-acylglycerophosphotidate, n-C18:0) | 2-octadecanoyl-sn-glycerol 3-phosphate + H2O <-> ocdca + 2 H+ + Glycerol-3-phosphate | cytosol | 3.1.1.5 | CDD60525.1 | -
rxn08801_c0: Lysophospholipase L1 (2-acylglycerophosphotidate, n-C18:0) (periplasm) | 1-octadecanoyl-sn-glycerol 3-phosphate + H2O <-> H+ + Glycerol-3-phosphate + ocdca | cytosol | 3.1.1.5 | CDD60525.1 | -
rxn10264_c0: isohexadecanoyl-CDPdiacylglycerol:sn-glycerol-3-phosphate 3-phosphatidyltransferase | Glycerol-3-phosphate + CDP-1,2-diisohexadecanoylglycerol <-> Diisohexadecanoylphosphatidylglycerophosphate + CMP | cytosol | 2.7.8.5 | CDD60330.1 | -
rxn08821_c0: Lysophospholipase L2 (2-acylglycerophosphotidate, n-C16:1) | 2-hexadec-9-enoyl-sn-glycerol 3-phosphate + H2O <-> 2 H+ + Glycerol-3-phosphate + hexadecenoate | cytosol | 3.1.1.5 | CDD60525.1 | -
rxn08546_c0: glycerol-3-phosphate acyltransferase (C12:0) | Glycerol-3-phosphate + Dodecanoyl-ACP -> ACP + 1-dodecanoyl-sn-glycerol 3-phosphate | cytosol | 2.3.1.15 | CDD57847.1 or CDD60118.1 | -
rxn08017_c0: acyl-[acyl-carrier-protein] synthetase  (n-C16:1) | ATP + ACP + hexadecenoate -> Hexadecenoyl-ACP + PPi + AMP + 2 H+ | cytosol | 6.2.1.20 | CDD57847.1 or CDD60118.1 | -
rxn08020_c0: laurate-[acyl-carrier-protein] ligase | ATP + ddca + ACP -> PPi + AMP + H+ + Dodecanoyl-ACP | cytosol | 6.2.1.20 | CDD57847.1 or CDD60118.1 | -
rxn08015_c0: acyl-[acyl-carrier-protein] synthetase  (n-C14:1) | ATP + ACP + tetradecenoate -> PPi + AMP + 2 H+ + Tetradecenoyl-ACP | cytosol | 6.2.1.20 | CDD57847.1 or CDD60118.1 | -
rxn08548_c0: glycerol-3-phosphate acyltransferase (C14:1) | Tetradecenoyl-ACP + 2 H+ + Glycerol-3-phosphate -> ACP + 1-tetradec-7-enoyl-sn-glycerol 3-phosphate | cytosol | 2.3.1.15 | CDD57847.1 or CDD60118.1 | -
rxn08798_c0: Lysophospholipase L1 (2-acylglycerophosphotidate, n-C14:1) (periplasm) | 1-tetradec-7-enoyl-sn-glycerol 3-phosphate + H2O -> tetradecenoate + 2 H+ + Glycerol-3-phosphate | cytosol | 3.1.1.5 | CDD60525.1 | -
rxn09113_c0: Phosphatidylglycerol synthase (n-C18:0) | Glycerol-3-phosphate + CDP-1,2-dioctadecanoylglycerol <-> Phosphatidylglycerophosphate dioctadecanoyl + CMP | cytosol | 2.7.8.5 | CDD60330.1 | -
rxn09106_c0: phosphatidylglycerol phosphate phosphatase (n-C18:0) | H2O + Phosphatidylglycerophosphate dioctadecanoyl -> Phosphate + H+ + Phosphatidylglycerol dioctadecanoyl | cytosol | 3.1.3.27 | - | -
rxn10336_c0: stearoyl-cardiolipin synthase | 2 Phosphatidylglycerol dioctadecanoyl -> Glycerol + Stearoylcardiolipin (B. subtilis) | cytosol | - | - | -
rxn08820_c0: Lysophospholipase L2 (2-acylglycerophosphotidate, n-C16:0) | 2-hexadecanoyl-sn-glycerol 3-phosphate + H2O <-> 2 H+ + Glycerol-3-phosphate + Palmitate | cytosol | 3.1.1.5 | CDD60525.1 | -
rxn09110_c0: Phosphatidylglycerol synthase (n-C14:1) | Glycerol-3-phosphate + CDP-1,2-ditetradec-7-enoylglycerol <-> Phosphatidylglycerophosphate ditetradec-7-enoyl + CMP | cytosol | 2.7.8.5 | CDD60330.1 | -
rxn08818_c0: Lysophospholipase L2 (2-acylglycerophosphotidate, n-C14:0) | 2-tetradecanoyl-sn-glycerol 3-phosphate + H2O <-> 2 H+ + Glycerol-3-phosphate + Myristic acid | cytosol | 3.1.1.5 | CDD60525.1 | -
rxn10260_c0: anteisoheptadecanoyl-CDPdiacylglycerol:sn-glycerol-3-phosphate 3-phosphatidyltransferase | Glycerol-3-phosphate + CDP-1,2-dianteisoheptadecanoylglycerol <-> Dianteisoheptadecanoylphosphatidylglycerophosphate + CMP | cytosol | 2.7.8.5 | CDD60330.1 | -
rxn09109_c0: Phosphatidylglycerol synthase (n-C14:0) | CDP-1,2-ditetradecanoylglycerol + Glycerol-3-phosphate <-> Phosphatidylglycerophosphate ditetradecanoyl + CMP | cytosol | 2.7.8.5 | CDD60330.1 | -
rxn10259_c0: isoheptadecanoyl-CDPdiacylglycerol:sn-glycerol-3-phosphate 3-phosphatidyltransferase | CDP-1,2-diisoheptadecanoylglycerol + Glycerol-3-phosphate <-> Diisoheptadecanoylphosphatidylglycerophosphate + CMP | cytosol | 2.7.8.5 | CDD60330.1 | -
rxn08549_c0: glycerol-3-phosphate acyltransferase (C16:0) | Palmitoyl-ACP + 2 H+ + Glycerol-3-phosphate -> ACP + 1-hexadecanoyl-sn-glycerol 3-phosphate | cytosol | 2.3.1.15 | CDD57847.1 or CDD60118.1 | -
rxn08800_c0: Lysophospholipase L1 (2-acylglycerophosphotidate, n-C16:1) (periplasm) | 1-hexadec-9-enoyl-sn-glycerol 3-phosphate + H2O <-> 2 H+ + Glycerol-3-phosphate + hexadecenoate | cytosol | 3.1.1.5 | CDD60525.1 | -
rxn10261_c0: isotetradecanoyl-CDPdiacylglycerol:sn-glycerol-3-phosphate 3-phosphatidyltransferase | Glycerol-3-phosphate + CDP-1,2-diisotetradecanoylglycerol <-> Diisotetradecanoylphosphatidylglycerophosphate + CMP | cytosol | 2.7.8.5 | CDD60330.1 | -
rxn08797_c0: Lysophospholipase L1 (2-acylglycerophosphotidate, n-C14:0) (periplasm) | H2O + 1-tetradecanoyl-sn-glycerol 3-phosphate <-> H+ + Glycerol-3-phosphate + Myristic acid | cytosol | 3.1.1.5 | CDD60525.1 | -
rxn09108_c0: Phosphatidylglycerol synthase (n-C12:0) | Glycerol-3-phosphate + CDP-1,2-didodecanoylglycerol <-> Phosphatidylglycerophosphate didodecanoyl + CMP | cytosol | 2.7.8.5 | CDD60330.1 | -
rxn09112_c0: Phosphatidylglycerol synthase (n-C16:1) | Glycerol-3-phosphate + CDP-1,2-dihexadec-9-enoylglycerol <-> Phosphatidylglycerophosphate dihexadec-9-enoyl + CMP | cytosol | 2.7.8.5 | CDD60330.1 | -
rxn08839_c0: Lysophospholipase L2 (2-acylglycerophosphoethanolamine, n-C14:0) | 2-Acyl-sn-glycero-3-phosphoethanolamine tetradecanoyl + H2O <-> Myristic acid + H+ + Glycerophosphoethanolamine | cytosol | 3.1.1.5 | CDD60525.1 | -
rxn08844_c0: Lysophospholipase L2 (2-acylglycerophosphoethanolamine, n-C18:1) | 2-Acyl-sn-glycero-3-phosphoethanolamine octadec-11-enoyl + H2O <-> H+ + Glycerophosphoethanolamine + octadecenoate | cytosol | 3.1.1.5 | CDD60525.1 | -
rxn08843_c0: Lysophospholipase L2 (2-acylglycerophosphoethanolamine, n-C18:0) | 2-Acyl-sn-glycero-3-phosphoethanolamine (n-C18:0) + H2O <-> H+ + Glycerophosphoethanolamine + ocdca | cytosol | 3.1.1.5 | CDD60525.1 | -
rxn08804_c0: Lysophospholipase L1 (2-acylglycerophosphoethanolamine, n-C14:0) (periplasm) | 1-Acyl-sn-glycero-3-phosphoethanolamine tetradecanoyl + H2O <-> H+ + Glycerophosphoethanolamine + Myristic acid | cytosol | 3.1.1.5 | CDD60525.1 | -
rxn08803_c0: Lysophospholipase L1 (2-acylglycerophosphoethanolamine, n-C12:0) (periplasm) | 1-Acyl-sn-glycero-3-phosphoethanolamine dodecanoyl + H2O <-> H+ + Glycerophosphoethanolamine + ddca | cytosol | 3.1.1.5 | CDD60525.1 | -
rxn08806_c0: Lysophospholipase L1 (2-acylglycerophosphoethanolamine, n-C16:0) (periplasm) | 1-Acyl-sn-glycero-3-phosphoethanolamine hexadecanoyl + H2O <-> H+ + Palmitate + Glycerophosphoethanolamine | cytosol | 3.1.1.5 | CDD60525.1 | -
rxn08813_c0: Lysophospholipase L1 (2-acylglycerophosphoglycerol, n-C16:0) (periplasm) | 1-Acyl-sn-glycero-3-phosphoglycerol hexadecanoyl + H2O <-> H+ + Palmitate + Glycerophosphoglycerol | cytosol | 3.1.1.5 | CDD60525.1 | -
rxn08848_c0: Lysophospholipase L2 (2-acylglycerophosphoglycerol, n-C16:0) | 2-Acyl-sn-glycero-3-phosphoglycerol hexadecanoyl + H2O <-> H+ + Palmitate + Glycerophosphoglycerol | cytosol | 3.1.1.5 | CDD60525.1 | -
rxn08814_c0: Lysophospholipase L1 (2-acylglycerophosphoglycerol, n-C16:1) (periplasm) | 1-Acyl-sn-glycero-3-phosphoglycerol hexadec-9-enoyl + H2O <-> Glycerophosphoglycerol + H+ + hexadecenoate | cytosol | 3.1.1.5 | CDD60525.1 | -
rxn08845_c0: Lysophospholipase L2 (2-acylglycerophosphoglycerol, n-C12:0) | 2-Acyl-sn-glycero-3-phosphoglycerol dodecanoyl + H2O <-> H+ + ddca + Glycerophosphoglycerol | cytosol | 3.1.1.5 | CDD60525.1 | -
rxn08810_c0: Lysophospholipase L1 (2-acylglycerophosphoglycerol, n-C12:0) (periplasm) | 1-Acyl-sn-glycero-3-phosphoglycerol dodecanoyl + H2O <-> H+ + ddca + Glycerophosphoglycerol | cytosol | 3.1.1.5 | CDD60525.1 | -
rxn08815_c0: Lysophospholipase L1 (2-acylglycerophosphoglycerol, n-C18:0) (periplasm) | 1-Acyl-sn-glycero-3-phosphoglycerol octadecanoyl + H2O <-> H+ + ocdca + Glycerophosphoglycerol | cytosol | 3.1.1.5 | CDD60525.1 | -
rxn08850_c0: Lysophospholipase L2 (2-acylglycerophosphoglycerol, n-C18:0) | 2-Acyl-sn-glycero-3-phosphoglycerol octadecanoyl + H2O <-> H+ + ocdca + Glycerophosphoglycerol | cytosol | 3.1.1.5 | CDD60525.1 | -
rxn08812_c0: Lysophospholipase L1 (2-acylglycerophosphoglycerol, n-C14:1) (periplasm) | 1-Acyl-sn-glycero-3-phosphoglycerol tetradec-7-enoyl + H2O <-> H+ + Glycerophosphoglycerol + tetradecenoate | cytosol | 3.1.1.5 | CDD60525.1 | -
rxn08846_c0: Lysophospholipase L2 (2-acylglycerophosphoglycerol, n-C14:0) | 2-Acyl-sn-glycero-3-phosphoglycerol tetradecanoyl + H2O <-> H+ + Glycerophosphoglycerol + Myristic acid | cytosol | 3.1.1.5 | CDD60525.1 | -
rxn08851_c0: Lysophospholipase L2 (2-acylglycerophosphoglycerol, n-C18:1) | 2-Acyl-sn-glycero-3-phosphoglycerol octadec-11-enoyl + H2O <-> H+ + Glycerophosphoglycerol + octadecenoate | cytosol | 3.1.1.5 | CDD60525.1 | -
rxn08811_c0: Lysophospholipase L1 (2-acylglycerophosphoglycerol, n-C14:0) (periplasm) | 1-Acyl-sn-glycero-3-phosphoglycerol tetradecanoyl + H2O <-> H+ + Glycerophosphoglycerol + Myristic acid | cytosol | 3.1.1.5 | CDD60525.1 | -
rxn08816_c0: Lysophospholipase L1 (2-acylglycerophosphoglycerol, n-C18:1) (periplasm) | 1-Acyl-sn-glycero-3-phosphoglycerol octadec-11-enoyl + H2O <-> H+ + Glycerophosphoglycerol + octadecenoate | cytosol | 3.1.1.5 | CDD60525.1 | -
rxn08849_c0: Lysophospholipase L2 (2-acylglycerophosphoglycerol, n-C16:1) | 2-Acyl-sn-glycero-3-phosphoglycerol hexadec-9-enoyl + H2O <-> H+ + Glycerophosphoglycerol + hexadecenoate | cytosol | 3.1.1.5 | CDD60525.1 | -
rxn09450_c0: fatty-acid--CoA ligase (hexadecenoate), peroxisomal | ATP + CoA + hexadecenoate -> Hexadecenoyl-CoA + PPi + AMP | cytosol | - | CDD59828.1 or CDD57884.1 or CDD57899.1 | -
rxn08842_c0: Lysophospholipase L2 (2-acylglycerophosphoethanolamine, n-C16:1) | 2-Acyl-sn-glycero-3-phosphoethanolamine hexadec-9-enoyl + H2O <-> H+ + Glycerophosphoethanolamine + hexadecenoate | cytosol | 3.1.1.5 | CDD60525.1 | -
rxn08805_c0: Lysophospholipase L1 (2-acylglycerophosphoethanolamine, n-C14:1) (periplasm) | 1-Acyl-sn-glycero-3-phosphoethanolamine tetradec-7-enoyl + H2O <-> H+ + Glycerophosphoethanolamine + tetradecenoate | cytosol | 3.1.1.5 | CDD60525.1 | -
rxn09448_c0: fatty-acid--CoA ligase (octadecenoate) | ATP + CoA + octadecenoate -> Octadecenoyl-CoA + PPi + AMP | cytosol | - | CDD59828.1 or CDD57884.1 or CDD57899.1 | -
rxn10126_c0: succinate dehyrdogenase | FADH2 + Ubiquinone-8 -> FAD + H+ + Ubiquinol-8 | cytosol | - | CDD58141.1 | -
rxn08084_c0: 1-tetradecanoyl-sn-glycerol 3-phosphate O-acyltransferase (n-C14:0) | Myristoyl-ACP + 1-tetradecanoyl-sn-glycerol 3-phosphate + H+ -> ACP + 1,2-ditetradecanoyl-sn-glycerol 3-phosphate | cytosol | 2.3.1.51 | CDD60188.1 | -
rxn08307_c0: CDP-diacylglycerol synthetase (n-C14:0) | CTP + 1,2-ditetradecanoyl-sn-glycerol 3-phosphate -> PPi + H+ + CDP-1,2-ditetradecanoylglycerol | cytosol | 2.7.7.41 | CDD59852.1 | -
rxn05377_c0: 12-methyl-3-hydroxy-tetra-decanoyl-ACP hydro-lyase | 12-methyl-3-hydroxy-tetra-decanoyl-ACP <-> 12-methyl-trans-tetra-dec-2-enoyl-ACP + H2O | cytosol | 4.2.1.0 | CDD58139.1 | -
rxn08296_c0: diacylglycerol kinase (n-C14:1) | 1,2-Diacyl-sn-glycerol ditetradec-7-enoyl + ATP -> 1,2-ditetradec-7-enoyl-sn-glycerol 3-phosphate + ADP | cytosol | 2.7.1.107 | CDD60343.1 | -
rxn08308_c0: CDP-diacylglycerol synthetase (n-C14:1) | CTP + 1,2-ditetradec-7-enoyl-sn-glycerol 3-phosphate -> CDP-1,2-ditetradec-7-enoylglycerol + PPi + H+ | cytosol | 2.7.7.41 | CDD59852.1 | -
rxn10254_c0: anteisoheptadecanoyl-Diacylglycerol kinase | 1,2-Dianteisoheptadecanoyl-sn-glycerol + ATP <-> 1,2-dianteisoheptadecanoyl-sn-glycerol 3-phosphate + ADP | cytosol | 2.7.1.107 | CDD60343.1 | -
rxn10221_c0: anteisoheptadecanoyl-phosphatidate cytidylyltransferase | CTP + 1,2-dianteisoheptadecanoyl-sn-glycerol 3-phosphate -> CDP-1,2-dianteisoheptadecanoylglycerol + PPi + H+ | cytosol | 2.7.7.41 | CDD59852.1 | -
rxn05733_c0: O3-acetyl-L-serine:thiosulfate 2-amino-2-carboxyethyltransferase (reducing, L-cysteine-forming) | H2S2O3 + O-Acetyl-L-serine + trdrd -> Acetate + Sulfite + H+ + L-Cysteine + trdox | cytosol | 2.5.1.47, 2.5.1.49 | CDD59585.1 or CDD59260.1 | -
rxn05390_c0: 7-methyl-3-hydroxy-octanoyl-ACP hydro-lyase | 7-methyl-3-hydroxy-octanoyl-ACP <-> 7-methyl-trans-oct-2-enoyl-ACP + H2O | cytosol | 4.2.1.0 | CDD58139.1 | -
rxn10060_c0: NAD kinase (dTTP) | TTP + NAD -> dTDP + NADP + H+ | cytosol | 2.7.1.23 | CDD58808.1 | -
rxn10307_c0: palmitoyl-lipoteichoic acid synthesis (n=24), linked, N-acetylglucosamine substituted | Palmitoyllipoteichoic acid (n=24), linked, unsubstituted + 24 UDP-N-acetylglucosamine <-> Palmitoyllipoteichoic acid (n=24), linked, N-acetyl-D-glucosamine + 24 UDP | cytosol | 2.7.8.- | CDD57630.1 | -
rxn12638_c0: methionyl aminopeptidase | gly-pro-L + H2O -> Glycine + L-Proline | cytosol | - | CDD58750.1 or CDD58825.1 or CDD60026.1 | -
rxn02268_c0: (S)-2-methylbutanoyl-CoA:oxygen 2,3-oxidoreductase | 2 2-Methylbutyryl-CoA + O2 -> 2 Tiglyl-CoA + 2 H2O | cytosol | 1.3.99.2 | CDD60470.1 or CDD59547.1 or CDD60481.1 | -
rxn05248_c0: FACOAL150(anteiso) | fa4 + ATP + CoA -> fa4coa + PPi + AMP | cytosol | 6.2.1.3 | CDD59828.1 or CDD57884.1 or CDD57899.1 | -
rxn10256_c0: isopentadecanoyl-Diacylglycerol kinase | 1,2-Diisopentadecanoyl-sn-glycerol + ATP <-> 1,2-diisopentadecanoyl-sn-glycerol 3-phosphate + ADP | cytosol | 2.7.1.107 | CDD60343.1 | -